Pathway: Glycerolipid metabolism - Acetobacter pasteurianus 386B
KEGG pathway apk00561
Organism: Acetobacter pasteurianus 386B (Prokaryotes > Bacteria > Alphaproteobacteria > Acetobacter)
Derived from the reference map by orthology, which does not show that the pathway is active here.
Class: Metabolism > Lipid metabolism

[Reactions]
- 1-Acyl-sn-glycerol 3-phosphate => Phosphatidate. Phosphatidate + CoA <=> 1-Acyl-sn-glycerol 3-phosphate + Acyl-CoA (R02241, EC 2.3.1.51). Catalysed by 1-acyl-sn-glycerol-3-phosphate acyltransferase: plsC (APA386B_2277).
- Glycerol => sn-Glycerol 3-phosphate. ATP + Glycerol <=> ADP + sn-Glycerol 3-phosphate (R00847, EC 2.7.1.30). Catalysed by glycerol kinase: glpK (APA386B_92).
- Acyl phosphate + sn-Glycerol 3-phosphate => 1-Acyl-sn-glycerol 3-phosphate. Acyl phosphate + sn-Glycerol 3-phosphate <=> 1-Acyl-sn-glycerol 3-phosphate + Orthophosphate (R12241, EC 2.3.1.275). Catalysed by acyl phosphate:glycerol-3-phosphate acyltransferase: APA386B_2263.
- D-Glyceraldehyde <=> D-Glycerate. D-Glyceraldehyde + NAD+ + H2O <=> D-Glycerate + NADH + H+ (R01752, EC 1.2.1.3). Catalysed by aldehyde dehydrogenase (NAD+): APA386B_909.
- D-Glycerate => 2-Phospho-D-glycerate. D-Glycerate + ATP <=> 2-Phospho-D-glycerate + ADP (R08572, EC 2.7.1.165). Catalysed by glycerate 2-kinase: ttuD (APA386B_2067), ttuD (APA386B_1572).
- Glycerol <=> D-Glyceraldehyde. Glycerol + NADP+ <=> D-Glyceraldehyde + NADPH + H+ (R01041, EC 1.1.1.2). Catalysed by alcohol dehydrogenase (NADP+): adhC (APA386B_496).
- Acyl-[acyl-carrier protein] => Acyl phosphate. Acyl-[acyl-carrier protein] + Orthophosphate <=> Acyl phosphate + Acyl-carrier protein (R12240, EC 2.3.1.274). Catalysed by phosphate acyltransferase: plsX (APA386B_629).
